Porphyrin and chlorophyll metabolism in Liquorilactobacillus ghanensis DSM 18630
Subsystem of Lactobacillus ghanensis DSM 18630 (Tjmoutinho/Lactobacillus), a genome-scale metabolic model of Liquorilactobacillus ghanensis DSM 18630. It holds 15 reactions and 3 genes.
The model file names no subsystems; reactions are grouped by the subsystem or pathway that their identifiers have in BiGG, VMH, KEGG or MetaCyc, so a group may be only a fragment of its pathway.

reaction | equation | compartment | EC | gene rule | PMID
rxn13971_c: pheophorbide-a hydrolase (decarboxylating) | H2O + Pheophorbide a <=> CO2 + Methanol + Pyropheophorbide a | cytosol | 3.1.1.82 | 1423750_._3_._peg_._370 | -
rxn06937_c: L-Glutamate:tRNA(Glu) ligase (AMP-forming) | ATP + L-Glutamate + tRNA-Glu => PPi + AMP + H+ + L-Glutamyl-tRNA-Glu | cytosol | 6.1.1.17, 6.1.1.24 | 1423750_._3_._peg_._794 | -
rxn00224_c: protoheme ferro-lyase (protoporphyrin-forming) | Protoporphyrin + Fe2+ <=> Heme + 2 H+ | cytosol | 4.99.1.1 | 1423750_._3_._peg_._947 | -
rxn02304_c: Protoporphyrinogen-IX:oxygen oxidoreductase | 6 H2O + 2 Protoporphyrin => 3 O2 + 2 ProtoporphyrinogenIX | cytosol | 1.3.3.4 | - | -
rxn02303_c: Coproporphyrinogen:oxygen oxidoreductase(decarboxylating) | 2 H2O + 2 CO2 + ProtoporphyrinogenIX => O2 + 2 H+ + CoproporphyrinogenIII | cytosol | 1.3.3.3 | - | -
rxn02288_c: Uroporphyrinogen-III carboxy-lyase | 4 CO2 + CoproporphyrinogenIII => 4 H+ + UroporphyrinogenIII | cytosol | 4.1.1.37 | - | -
rxn02287_c: S-Adenosyl-L-methionine:uroporphyrin-III C-methyltransferase | 2 S-Adenosyl-L-methionine + UroporphyrinogenIII => 2 S-Adenosyl-homocysteine + H+ + Precorrin 2 | cytosol | 2.1.1.107 | - | -
rxn02774_c: S-Adenosyl-L-methionine:uroporphyrin-III C-methyltransferase | NAD + Precorrin 2 => NADH + 2 H+ + Sirohydrochlorin | cytosol | 1.3.1.76 | - | -
rxn02056_c: S-Adenosyl-L-methionine:uroporphyrin-III C-methyltransferase | Sirohydrochlorin + Fe2+ => 2 H+ + Siroheme | cytosol | 4.99.1.4 | - | -
rxn02897_c: Nicotinate-nucleotide:dimethylbenzimidazole phospho-D-ribosyltransferase | Nicotinate ribonucleotide + Dimethylbenzimidazole => H+ + Niacin + alpha-Ribazole 5'-phosphate | cytosol | 2.4.2.21 | - | -
rxn03150_c: alpha-ribazole 5-phosphate phosphatase | H2O + alpha-Ribazole 5'-phosphate => Phosphate + alpha-Ribazole | cytosol | 3.1.3.73 | - | -
rxn03538_c: Adenosylcobalamin 5'-phosphate synthase | alpha-Ribazole + Adenosylcobinamide-GDP => H+ + GMP + Calomide | cytosol | 2.7.8.26 | - | -
rxn05029_c: ATP:cobinamide Cobeta-adenosyltransferase | ATP + H+ + Cobinamide => Triphosphate + Adenosyl cobinamide | cytosol | 2.5.1.17 | - | -
rxn03536_c: Adenosyl cobinamide kinase | ATP + Adenosyl cobinamide => ADP + H+ + Adenosyl cobinamide phosphate | cytosol | 2.7.1.156 | - | -
rxn03537_c: Adenosyl cobinamide phosphate guanyltransferase | GTP + Adenosyl cobinamide phosphate => PPi + H+ + Adenosylcobinamide-GDP | cytosol | 2.7.7.62 | - | -